Organism: Bos taurus
Category: Metabolic
Propagated by homology from PW027694

Summary
A triglyceride (TG, triacylglycerol, TAG, or triacylglyceride) is an ester derived from glycerol and three fatty acids. Triglycerides are the main constituents of body fat in humans and other animals, as well as vegetable fat. They are also present in the blood to enable the bidirectional transference of adipose fat and blood glucose from the liver, and are a major component of human skin oils (Wikipedia). De novo biosynthesis of triglycerides is also known as the phosphatidic acid pathway, and it is mainly associated with the liver and adipose tissue. All membrane-localized enzymes are coloured dark green in the image. First, dihydroxyacetone phosphate (or glycerone phosphate) from glycolysis is used by the cytosolic enzyme glycerol-3-phosphate dehydrogenase [NAD(+)] to synthesize sn-glycerol 3-phosphate. Second, the mitochondrial outer membrane enzyme glycerol-3-phosphate acyltransferase esterifies an acyl-group to the sn-1 position of sn-glycerol 3-phosphate to form 1-acyl-sn-glycerol 3-phosphate (lysophosphatidic acid or LPA). The next three steps are localized to the endoplasmic reticulum membrane. The enzyme 1-acyl-sn-glycerol-3-phosphate acyltransferase converts LPA into phosphatidic acid (1,2-diacyl-sn-glycerol 3-phosphate) by esterifying an acyl-group to the sn-2 position of the glycerol backbone. Next, magnesium-dependent phosphatidate phosphatase catalyzes the conversion of phosphatidic acid into diacylglycerol. Last, the enzyme diacylglycerol O-acyltransferase synthesizes triacylglycerol from diacylglycerol and a fatty acyl-CoA.

Reactions
1. NADH + Dihydroxyacetone phosphate + Hydrogen Ion => NAD + Glycerol 3-phosphate; catalysed by Glycerol-3-phosphate dehydrogenase [NAD(+)], cytoplasmic (GPD1)
2. Octanoyl-CoA + Glycerol 3-phosphate => Coenzyme A + LPA(8:0/0:0); catalysed by Dihydroxyacetone phosphate acyltransferase (GNPAT)
3. Transport: LPA(8:0/0:0) [Mitochondrial Outer Membrane] => LPA(8:0/0:0) [Endoplasmic Reticulum Membrane]
4. LPA(8:0/0:0) + Heptadecanoyl-CoA => Coenzyme A + PA(8:0/17:0); catalysed by 1-acyl-sn-glycerol-3-phosphate acyltransferase alpha (AGPAT1)
5. Water + PA(8:0/17:0) => Phosphate + DG(8:0/17:0/0:0); catalysed by Lipin 1 (LPIN1)
6. Lauroyl-CoA + DG(8:0/17:0/0:0) => Coenzyme A + TG(8:0/17:0/12:0); catalysed by Diacylglycerol O-acyltransferase 1 (DGAT1)

Linked pathways
Glycolysis via Dihydroxyacetone phosphate

Proteins
Glycerol-3-phosphate dehydrogenase [NAD(+)], cytoplasmic (GPD1, Q5EA88); Dihydroxyacetone phosphate acyltransferase (GNPAT, A4IF87); Lipin 1 (LPIN1, E1BPE8); Diacylglycerol O-acyltransferase 1 (DGAT1, Q8MK44); 1-acyl-sn-glycerol-3-phosphate acyltransferase alpha (AGPAT1, Q95JH2)

Metabolites
Coenzyme A; DG(8:0/17:0/0:0); Dihydroxyacetone phosphate; Glycerol 3-phosphate; Heptadecanoyl-CoA; Hydrogen Ion; LPA(8:0/0:0); Lauroyl-CoA; NAD; NADH; Octanoyl-CoA; PA(8:0/17:0); Phosphate; TG(8:0/17:0/12:0); Water

References
PMID 8944226

Pathway: De Novo Triacylglycerol Biosynthesis TG(8:0/17:0/12:0) (SMP0108516, PW109558)